KBase model GCF_000220625.1: Pantothenate and CoA biosynthesis
Organism: Capnocytophaga canimorsus Cc5
11 reactions and 7 genes.
The model file names no subsystems; reactions are grouped by the subsystem or pathway that their identifiers have in BiGG, VMH, KEGG or MetaCyc, so a group may be only a fragment of its pathway.

1. ATP:pantothenate 4'-phosphotransferase (rxn12510_c0), EC 2.7.1.33
   ATP + PAN ⇌ ADP + H+ + 4-phosphopantothenate  (cytosol)
   Genes: CCAN_RS01235

2. (R)-4'-Phosphopantothenate:L-cysteine ligase (rxn09177_c0), EC 6.3.2.5
   CTP + L-Cysteine + 4-phosphopantothenate → PPi + CMP + 2 H+ + (R)-4'-Phosphopantothenoyl-L-cysteine  (cytosol)
   Genes: CCAN_RS04490

3. N-[(R)-4'-Phosphopantothenoyl]-L-cysteine carboxy-lyase (rxn02341_c0), EC 4.1.1.36
   H+ + (R)-4'-Phosphopantothenoyl-L-cysteine → CO2 + Phosphopantetheine  (cytosol)
   Genes: CCAN_RS04490

4. ATP:pantetheine-4'-phosphate adenylyltransferase (rxn02175_c0), EC 2.7.7.3
   ATP + Phosphopantetheine ⇌ PPi + Dephospho-CoA  (cytosol)
   Genes: CCAN_RS11530

5. ATP:dephospho-CoA 3'-phosphotransferase (rxn00100_c0), EC 2.7.1.24
   ATP + Dephospho-CoA → ADP + CoA + H+  (cytosol)
   Genes: CCAN_RS04085

6. (R)-4'-Phosphopantothenate:L-cysteine ligase (rxn12512_c0), EC 6.3.2.5, 6.3.2.51
   ATP + L-Cysteine + 4-phosphopantothenate → PPi + AMP + 2 H+ + (R)-4'-Phosphopantothenoyl-L-cysteine  (cytosol)
   Genes: CCAN_RS04490

7. (R)-Pantoate:NADP+ 2-oxidoreductase (rxn01790_c0), EC 1.1.1.169
   NADP + Pantoate ⇌ NADPH + H+ + 2-Dehydropantoate  (cytosol)
   Genes: CCAN_RS02860

8. 5,10-Methylenetetrahydrofolate:3-methyl-2-oxobutanoate hydroxymethyltransferase (rxn00912_c0), EC 2.1.2.11
   H2O + 3-Methyl-2-oxobutanoate + 5-10-Methylenetetrahydrofolate ⇌ Tetrahydrofolate + 2-Dehydropantoate  (cytosol)
   Genes: CCAN_RS03050

9. 2,3-Dihydroxy-3-methylbutanoate:NADP+ oxidoreductase (isomerizing) (rxn02186_c0), EC 1.1.1.86
   NADPH + H+ + ALCTT ⇌ NADP + 2,3-Dihydroxy-isovalerate  (cytosol)
   Genes: CCAN_RS02860

10. 2,3-Dihydroxy-3-methylbutanoate hydro-lyase (rxn00898_c0), EC 4.2.1.9
   2,3-Dihydroxy-isovalerate → H2O + 3-Methyl-2-oxobutanoate  (cytosol)
   Genes: CCAN_RS02875

11. CoA:apo-[acyl-carrier-protein] pantetheinephosphotransferase (rxn06023_c0), EC 2.7.8.-, 2.7.8.7
   CoA + apo-ACP → Adenosine 3-5-bisphosphate + ACP  (cytosol)